AGORA2 Bacteroides fragilis CL07T00C01: Xenobiotics metabolism
Organism: Bacteroides fragilis CL07T00C01
40 reactions and 25 genes.

1. 5-Amino-4-imidazole carboxylate synthase (AIZLCS)
   5-Aminoimidazole + CO2 <-> 4-Amino-5-imidazolecarboxylic acid + H+  (cytosol)
   Genes: WP_032496705.1

2. alcophosphamide:NAD+ oxidoreductase (APOR)
   Aldophosphamide + H+ + NADH <-> Alcophosphamide + NAD+  (cytosol)
   Genes: WP_005793368.1

3. 2-carboxybenzaldehyde dehydrogenase (CBZALDDH)
   H2O + NAD+ + o-Formylbenzoic acid <-> 2 H+ + NADH + Phthalate  (cytosol)
   Genes: HMPREF1055_RS10215 or WP_005784257.1

4. 2-Hydroxy-6-oxo-6-(2-carboxyphenyl)-hexa-2,4-dienoate hydrolase (HOHDNTH)
   2-Hydroxy-6-oxo-6-(2-carboxyphenyl)-hexa-2,4-dienoate + H2O <-> H+ + 2-Oxopent-4-enoate + Phthalate  (cytosol)
   Genes: HMPREF1055_RS20720

5. 2-Hydroxy-6-oxo-(2-aminophenyl)-hexa-2,4-dienoate benzoylhydrolase (HOAPHDBH)
   2-Hydroxy-6-oxo-(2-aminophenyl)-hexa-2,4-dienoate + H2O <-> anthranilate + H+ + 2-Oxopent-4-enoate  (cytosol)
   Genes: HMPREF1055_RS20720

6. 2-Hydroxy-6-oxo-octa-2,4-dienoate acylhydrolase (HOODAH)
   2-Hydroxy-6-oxo-octa-2,4-dienoate + H2O <-> H+ + 2-Oxopent-4-enoate + Propionate  (cytosol)
   Genes: HMPREF1055_RS20720

7. Cyclohexylamine:oxygen oxidoreductase (deaminating) (CHAOR)
   Cyclohexylamine + H2O + O2 -> Cyclohexanone + Hydrogen peroxide + Ammonium  (cytosol)
   Genes: WP_005783573.1 or HMPREF1055_RS08370

8. 3-Carboxy-2-hydroxymuconate semialdehyde decarboxylase (CHMSADC)
   2-Hydroxymuconate semialdehyde + CO2 <-> 3-Carboxy-2-hydroxymuconate semialdehyde + H+  (cytosol)
   Genes: WP_032496705.1

9. Bis(4-chlorophenyl)methane carboxylase (CLPMC)
   Bis(4-chlorophenyl)methane + CO2 <-> Bis(4-chlorophenyl)acetate + H+  (cytosol)
   Genes: WP_032496705.1

10. cis-3-Chloro-2-propene-1-ol:NAD+ oxidoreductase (CLPOR)
   cis-3-Chloro-2-propene-1-ol + NAD+ <-> cis-3-Chloroallyl aldehyde + H+ + NADH  (cytosol)
   Genes: WP_005793368.1

11. Cyromazine hydrolase (CMZNH)
   Cyclopropylmelamine + H2O + H+ <-> N-Cyclopropylammeline + Ammonium  (cytosol)
   Genes: HMPREF1055_RS12560

12. N-Cyclopropylammeline Hydrolase (CPAMLNH)
   N-Cyclopropylammeline + H2O + H+ <-> N-Cyclopropylammelide + Ammonium  (cytosol)
   Genes: HMPREF1055_RS12560

13. N-Cyclopropylammelide Hydrolase (CPALDH)
   N-Cyclopropylammelide + H2O + H+ <-> Cyanuric acid + Cyclopropylamine  (cytosol)
   Genes: HMPREF1055_RS12560

14. 5,6-dihydro-5-fluorouracil amidohydrolase (DHFUAH)
   5,6-Dihydro-5-fluorouracil + H2O <-> alpha-Fluoro-beta-ureidopropionic acid + H+  (cytosol)
   Genes: HMPREF1055_RS13960

15. 5-deoxy-5-fluorocytidine aminohydrolase (DOFCAH)
   5-Deoxy-5-fluorocytidine + H2O + H+ <-> 5-Deoxy-5-fluorouridine + Ammonium  (cytosol)
   Genes: HMPREF1055_RS01945

16. formaldehyde:NAD+ oxidoreductase (mycothiol-formylating) (FALDOR)
   formaldehyde + Mycothiol + NAD+ <-> H+ + NADH + S-Formylmycothiol  (cytosol)
   Genes: HMPREF1055_RS10215 or WP_005784257.1

17. ATP:5-fluorodeoxyuridine 5-phosphotransferase (FDOUPT)
   5-Fluorodeoxyuridine + ATP <-> 5-Fluorodeoxyuridine monophosphate + ADP  (cytosol)
   Genes: WP_005795065.1

18. ATP:5-fluorouridine 5-phosphotransferase (FUDNPT)
   5-Fluorouridine + ATP <-> 5-Fluorouridine monophosphate + ADP  (cytosol)
   Genes: HMPREF1055_RS09450

19. 5-fluorouridine monophosphate:diphosphate phospho-alpha-D-ribosyl-transferase (FUMNPRT)
   5-Fluorouracil + H+ + 5-Phospho-alpha-D-ribose 1-diphosphate <-> 5-Fluorouridine monophosphate + Diphosphate  (cytosol)
   Genes: HMPREF1055_RS14165 or WP_005797461.1 or WP_005793382.1 or WP_005795565.1 or HMPREF1055_RS21405

20. ATP:guanidinoethyyl-methyl-phosphate phosphotransferase (GEMPPT)
   ATP + Guanidinoethyl methyl phosphate <-> ADP + H+ + N-Phosphoguanidinoethyl methyl phosphate  (cytosol)
   Genes: HMPREF1055_RS05170 or HMPREF1055_RS21445

21. 2-Hydroxyisophthalate Decarboxylase (HIPDC)
   H+ + 2-Hydroxy-1,3-benzenedicarboxylic acid <-> CO2 + Salicylic acid, o-Hydroxybenzoic acid  (cytosol)
   Genes: WP_032496705.1

22. Trichloroethanol:NAD+ Oxidoreductase (HMR_7038), EC 1.1.1.1
   Chloral Hydrate + H+ + NADH -> Trichloroethanol + H2O + NAD+  (cytosol)
   Genes: WP_005793368.1

23. 4-Hydroxymethylsalicylaldehyde: NAD+ Oxidoreductase (HMSALDOR)
   2-Hydroxy-4-hydroxymethyl-benzaldehyde + H2O + NAD+ <-> 4-Hydroxymethylsalicylate + 2 H+ + NADH  (cytosol)
   Genes: HMPREF1055_RS10215 or WP_005784257.1

24. 1-Hydroxy-2-naphthaldehyde: NAD+ Oxidoreductase (HNALDOR)
   1-Hydroxy-2-naphthaldehyde + H2O + NAD+ <-> 1-Hydroxy-2-naphthoate + 2 H+ + NADH  (cytosol)
   Genes: WP_005784257.1 or HMPREF1055_RS10215

25. 4-hydroxy-5-phenyltetrahydro-1,3-oxazin-2-one:NAD+ oxidoreductase (HPTHOOR)
   4-Hydroxy-5-phenyltetrahydro-1,3-oxazin-2-one + NAD+ <-> 5-Phenyl-1,3-oxazinane-2,4-dione + H+ + NADH  (cytosol)
   Genes: WP_005793368.1

26. 4-Isopropenyl-2-oxy-cyclohexanecarboxyl-CoA Hydrolase (IPOCHCCOAH)
   4-Isopropenyl-2-ketocyclohexane-1-carboxyl-CoA + H2O <-> 3-Isopropenylpimelyl-CoA + H+  (cytosol)
   Genes: HMPREF1055_RS20720

27. ATP:5-methyldeoxycytidine-5-phosphate phosphotransferase (MDOCPPT)
   ATP + Deoxy-5-methylcytidylate <-> 5-Methyldeoxycytidine diphosphate + ADP  (cytosol)
   Genes: WP_005784714.1

28. 3-Methylsalicylaldehyde: NAD+ Oxidoreductase (MSALDOR)
   H2O + 2-Hydroxy-3-methylbenzaldehyde + NAD+ <-> 3-Methylsalicylate + 2 H+ + NADH  (cytosol)
   Genes: WP_005784257.1 or HMPREF1055_RS10215

29. 1-Naphthaldehyde: NAD+ Oxidoreductase (NPTHALDOR)
   1-Naphthaldehyde + H2O + NAD+ <-> alpha-Naphthoic acid + 2 H+ + NADH  (cytosol)
   Genes: WP_005784257.1 or HMPREF1055_RS10215

30. 2-Naphthaldehyde: NAD+ Oxidoreductase (NPTHLTOR)
   2-Naphthaldehyde + H2O + NAD+ <-> beta-Naphthoic acid + 2 H+ + NADH  (cytosol)
   Genes: WP_005784257.1 or HMPREF1055_RS10215

31. 6-oxocyclohex-1-ene-1-carbonyl-CoA hydrolase (decyclizing) (OCHCCOAH)
   6-Ketoxycyclohex-1-ene-1-carboxyl-CoA + 2 H2O <-> 3-Hydroxypimelyl-CoA + H+  (cytosol)
   Genes: HMPREF1055_RS20720

32. 6-Oxo-2-hydroxy-7-(4-chlorophenyl)-3,8,8-trichloroocta-2E,4E,7E-trienoate hydrolase (OHTCOTH)
   6-Oxo-2-hydroxy-7-(4-chlorophenyl)-3,8,8-trichloroocta-2E,4E,7E- trienoate + H2O <-> 2-(4-Chlorophenyl)-3,3-dichloropropenoate + H+ + 2-Hydroxy-3-chloropenta-2,4-dienoate  (cytosol)
   Genes: HMPREF1055_RS20720

33. Penicillin hydrolase (PCNH)
   H2O + Penicillin <-> H+ + Penicilloic acid  (cytosol)
   Genes: HMPREF1055_RS13960

34. Penicillin G Hydrolase (PNCLNH)
   H2O + Penicillin G -> Benzylpenicilloic acid + H+  (cytosol)
   Genes: HMPREF1055_RS13960

35. Paraoxon Hydrolase (POXNH)
   H2O + Paraoxon <-> 4-nitrophenolate + Diethylphosphoric acid + H+  (cytosol)
   Genes: HMPREF1055_RS05255 or WP_005797923.1

36. Parathion Hydrolase (PTHNH)
   H2O + Parathion <-> 4-nitrophenolate + Diethylthiophosphoric acid + H+  (cytosol)
   Genes: HMPREF1055_RS05255 or WP_005797923.1

37. 2-phenyl-1,3-propanediol monocarbamate:NAD+ oxidoreductase (PPDMCOR)
   2-Phenyl-1,3-propanediol monocarbamate + NAD+ <-> 3-Carbamoyl-2-phenylpropionaldehyde + H+ + NADH  (cytosol)
   Genes: WP_005793368.1

38. trans-3-Chloro-2-propene-1-ol:NAD+ oxidoreductase (TCLPOR)
   NAD+ + trans-3-Chloro-2-propene-1-ol <-> H+ + NADH + trans-3-Chloroallyl aldehyde  (cytosol)
   Genes: WP_005793368.1

39. 6-thioinosine 5-monophosphate:NAD+ oxidoreductase (TIMNPOR)
   6-Thioinosine 5-monophosphate + H2O + NAD+ <-> 6-Thioxanthine 5-monophosphate + H+ + NADH  (cytosol)
   Genes: WP_005791859.1

40. ATP:viomycin O-phosphotransferase (VMCNPT)
   ATP + Viomycin <-> ADP + H+ + O-Phosphoviomycin  (cytosol)
   Genes: WP_005794207.1 or HMPREF1055_RS18720